Nicotinate and nicotinamide metabolism in Bdellovibrio bacteriovorus str. Tiberius
Subsystem of Path2Models BMID000000142320, a genome-scale metabolic model of Bdellovibrio bacteriovorus str. Tiberius. It holds 13 reactions and 7 genes.
The model assigns no subsystems; reactions are grouped by the KEGG pathway of their KEGG reaction, so a group may be only a fragment of its pathway. Arrows are two-way because the pipeline did not curate directions.

1. L-aspartate:oxygen oxidoreductase, EC 1.4.3.16
   H(+) + hydrogen peroxide + Iminoaspartate <-> dioxygen + L-aspartate(1-)  (intracellular)
   Genes: Bdt_3053

2. L-aspartate:NADP+ oxidoreductase (deaminating), EC 1.4.1.21
   H(+) + H(+) + Iminoaspartate + NADPH <-> L-aspartate(1-) + NADP(+)  (intracellular)
   Genes: Bdt_3053

3. L-aspartate:NAD+ oxidoreductase (deaminating), EC 1.4.1.21
   H(+) + H(+) + NADH(2-) + Iminoaspartate <-> L-aspartate(1-) + NAD(+)  (intracellular)
   Genes: Bdt_3053

4. Deamido-NAD+:L-glutamine amido-ligase (AMP-forming), EC 6.3.1.5, 6.3.5.1
   H2O + ATP + deamido-NAD(2-) + L-glutamine zwitterion <-> H(+) + diphosphate(3-) + AMP + NAD(+) + L-glutamate  (intracellular)
   Genes: Bdt_3706

5. ATP:nicotinamide-nucleotide adenylyltransferase, EC 2.7.7.1, 2.7.7.18
   H(+) + ATP + beta-nicotinamide D-ribonucleotide <-> diphosphate(3-) + NAD(+)  (intracellular)
   Genes: Bdt_3714

6. ATP:NAD+ 2'-phosphotransferase, EC 2.7.1.23
   H(+) + NADP(+) + ADP <-> ATP + NAD(+)  (intracellular)
   Genes: Bdt_3099

7. deamido-NAD+:ammonia ligase (AMP-forming), EC 6.3.1.5, 6.3.5.1
   H(+) + diphosphate(3-) + AMP + NAD(+) <-> NH4(+) + ATP + deamido-NAD(2-)  (intracellular)
   Genes: Bdt_3706

8. ATP:nicotinamide-nucleotide adenylyltransferase, EC 2.7.7.1, 2.7.7.18
   H(+) + nicotinate beta-D-ribonucleotide + ATP <-> diphosphate(3-) + deamido-NAD(2-)  (intracellular)
   Genes: Bdt_3714

9. Nicotinate-nucleotide:pyrophosphate phosphoribosyltransferase (carboxylating), EC 2.4.2.19
   2 H(+) + 5-phosphoribosyl diphosphate + quinolinate(2-) <-> diphosphate(3-) + CO(2) + nicotinate beta-D-ribonucleotide  (intracellular)
   Genes: Bdt_2675

10. NADPH:NAD+ oxidoreductase, EC 1.6.1.1, 1.6.1.2
   NADPH + NAD(+) <-> NADH(2-) + NADP(+)  (intracellular)
   Genes: Bdt_3099

11. glycerone phosphate:iminosuccinate alkyltransferase (cyclizing), EC 2.5.1.72
   Iminoaspartate + glycerone phosphate <-> 2 H2O + quinolinate(2-) + phosphate  (intracellular)
   Genes: Bdt_3620

12. Nicotinate D-ribonucleoside:orthophosphate ribosyltransferase, EC 2.4.2.1
   H(+) + nicotinate + alpha-D-ribose 1-phosphate(2-) <-> beta-D-ribosylnicotinate + phosphate  (intracellular)
   Genes: Bdt_3725

13. N-Ribosylnicotinamide:orthophosphate ribosyltransferase, EC 2.4.2.1
   H(+) + nicotinamide + alpha-D-ribose 1-phosphate(2-) <-> beta-nicotinamide D-riboside + phosphate  (intracellular)
   Genes: Bdt_3725